One subsystem of Mada85 (Talon-Jost/SynCom), a genome-scale metabolic model of an organism or community that the file does not name: 7 reactions and 3 genes.

1. pyruvate:pyruvate acetaldehydetransferase (decarboxylating), EC 2.2.1.6, 4.1.3.18
   H+ + 2 Pyruvate => CO2 + ALCTT  (cytosol)
   Genes: gnl_DSMZ_unitig_0_quiver_consensus_932292_934139 and gnl_DSMZ_unitig_0_quiver_consensus_934206_934682

2. 2-Acetolactate pyruvate-lyase (carboxylating), EC 2.2.1.6, 4.1.3.18
   ALCTT + TPP <=> Pyruvate + 2-Hydroxyethyl-ThPP  (cytosol)
   Genes: gnl_DSMZ_unitig_0_quiver_consensus_932292_934139 and gnl_DSMZ_unitig_0_quiver_consensus_934206_934682

3. pyruvate:thiamin diphosphate acetaldehydetransferase (decarboxylating), EC 1.2.4.1
   H+ + Pyruvate + TPP => CO2 + 2-Hydroxyethyl-ThPP  (cytosol)
   Genes: gnl_DSMZ_unitig_0_quiver_consensus_2909729_2908749 and gnl_DSMZ_unitig_0_quiver_consensus_932292_934139 and gnl_DSMZ_unitig_0_quiver_consensus_934206_934682

4. (S)-2-Aceto-2-hydroxybutanoate pyruvate-lyase (carboxylating), EC 2.2.1.6, 4.1.3.18
   2-Hydroxyethyl-ThPP + 2-Oxobutyrate <=> TPP + 2-Aceto-2-hydroxybutanoate  (cytosol)
   Genes: gnl_DSMZ_unitig_0_quiver_consensus_932292_934139 and gnl_DSMZ_unitig_0_quiver_consensus_934206_934682

5. (S)-2-Acetolactate pyruvate-lyase (carboxylating), EC 2.2.1.6, 4.1.3.18
   TPP + (2S)-2-hydroxy-2-methyl-3-oxobutanoate <=> Pyruvate + 2-Hydroxyethyl-ThPP  (cytosol)
   Genes: gnl_DSMZ_unitig_0_quiver_consensus_932292_934139 and gnl_DSMZ_unitig_0_quiver_consensus_934206_934682

6. pyruvate:2-oxobutanoate acetaldehydetransferase (decarboxylating), EC 2.2.1.6, 4.1.3.18
   H+ + Pyruvate + 2-Oxobutyrate => CO2 + 2-Aceto-2-hydroxybutanoate  (cytosol)
   Genes: gnl_DSMZ_unitig_0_quiver_consensus_932292_934139 and gnl_DSMZ_unitig_0_quiver_consensus_934206_934682

7. pyruvate:pyruvate acetaldehydetransferase (decarboxylating), EC 2.2.1.6, 4.1.3.18
   H+ + 2 Pyruvate => CO2 + (2S)-2-hydroxy-2-methyl-3-oxobutanoate  (cytosol)
   Genes: gnl_DSMZ_unitig_0_quiver_consensus_932292_934139 and gnl_DSMZ_unitig_0_quiver_consensus_934206_934682

Genes: gnl_DSMZ_unitig_0_quiver_consensus_932292_934139, gnl_DSMZ_unitig_0_quiver_consensus_934206_934682, gnl_DSMZ_unitig_0_quiver_consensus_2909729_2908749

Subsystem: pyruvate fermentation to (S)-acetoin